A KEGG organism pathway
Organism: Carnobacterium maltaromaticum (Prokaryotes > Bacteria > Bacilli > Carnobacterium) (part 2 of 5)
Projected from a reference pathway through KEGG orthologs, so not all of it need apply to this organism.

[Reaction sequence 13]
1. Ascorbate <=> L-Ascorbate 6-phosphate. Protein N(pi)-phospho-L-histidine + Ascorbate <=> Protein histidine + L-Ascorbate 6-phosphate (R07671, EC 2.7.1.194). Catalysed by ascorbate PTS system EIIA or EIIAB component: ulaC (BN424_1404), BN424_239; ascorbate PTS system EIIB component: ulaB (BN424_1403), BN424_240; ascorbate PTS system EIIC component: ulaA (BN424_1402), sgaT (BN424_241).
2. L-Ascorbate 6-phosphate <=> 3-Dehydro-L-gulonate 6-phosphate. L-Ascorbate 6-phosphate + H2O <=> 3-Dehydro-L-gulonate 6-phosphate (R07677, EC 3.1.1.-). Catalysed by L-ascorbate 6-phosphate lactonase: ulaG (BN424_1401).
3. 3-Dehydro-L-gulonate 6-phosphate <=> L-Xylulose 5-phosphate. 3-Dehydro-L-gulonate 6-phosphate + H+ <=> L-Xylulose 5-phosphate + CO2 (R07125, EC 4.1.1.85). Catalysed by 3-dehydro-L-gulonate-6-phosphate decarboxylase: rmpD (BN424_1405).
4. L-Xylulose 5-phosphate <=> L-Ribulose 5-phosphate. L-Ribulose 5-phosphate <=> L-Xylulose 5-phosphate (R03244, EC 5.1.3.22). Catalysed by L-ribulose-5-phosphate 3-epimerase: sgbU (BN424_1406).
5. L-Ribulose 5-phosphate <=> D-Xylulose 5-phosphate (R05850, EC 5.1.3.4). Catalysed by L-ribulose-5-phosphate 4-epimerase: araD (BN424_1407).

[Reaction sequence 14]
1. Tetrahydrofolate <=> 5,10-Methylenetetrahydrofolate. 5,10-Methylenetetrahydrofolate + Glycine + H2O <=> Tetrahydrofolate + L-Serine (R00945, EC 2.1.2.1). Catalysed by glycine hydroxymethyltransferase: glyA (BN424_785).
2. 5,10-Methylenetetrahydrofolate <=> 5,10-Methenyltetrahydrofolate. 5,10-Methylenetetrahydrofolate + NADP+ <=> 5,10-Methenyltetrahydrofolate + NADPH (R01220, EC 1.5.1.5). Catalysed by methylenetetrahydrofolate dehydrogenase (NADP+) / methenyltetrahydrofolate cyclohydrolase: folD (BN424_2193).
3. 5,10-Methenyltetrahydrofolate <=> 10-Formyltetrahydrofolate. 5,10-Methenyltetrahydrofolate + H2O <=> 10-Formyltetrahydrofolate + H+ (R01655, EC 3.5.4.9). Catalysed by methylenetetrahydrofolate dehydrogenase (NADP+) / methenyltetrahydrofolate cyclohydrolase: folD.
4. 10-Formyltetrahydrofolate <=> Tetrahydrofolate. Tetrahydrofolate + Formate + ATP <=> ADP + Orthophosphate + 10-Formyltetrahydrofolate (R00943, EC 6.3.4.3). Catalysed by formate--tetrahydrofolate ligase: fhs (BN424_1577).

[Reaction sequence 15]
1. 3-Methyl-2-oxobutanoic acid + Acetyl-CoA <=> alpha-Isopropylmalate. alpha-Isopropylmalate + CoA <=> Acetyl-CoA + 3-Methyl-2-oxobutanoic acid + H2O (R01213, EC 2.3.3.13). Catalysed by 2-isopropylmalate synthase: leuA (BN424_3604).
2. alpha-Isopropylmalate => (2R,3S)-3-Isopropylmalate. alpha-Isopropylmalate <=> 2-Isopropylmaleate + H2O (R03968, EC 4.2.1.33). Catalysed by 3-isopropylmalate/(R)-2-methylmalate dehydratase large subunit: leuC (BN424_3602); 3-isopropylmalate/(R)-2-methylmalate dehydratase small subunit: leuD (BN424_3601). Then: (2R,3S)-3-Isopropylmalate <=> 2-Isopropylmaleate + H2O (R04001, EC 4.2.1.33). Catalysed by 3-isopropylmalate/(R)-2-methylmalate dehydratase large subunit: leuC; 3-isopropylmalate/(R)-2-methylmalate dehydratase small subunit: leuD.
3. (2R,3S)-3-Isopropylmalate <=> 4-Methyl-2-oxopentanoate. (2R,3S)-3-Isopropylmalate + NAD+ <=> (2S)-2-Isopropyl-3-oxosuccinate + NADH + H+ (R04426, EC 1.1.1.85). Catalysed by 3-isopropylmalate dehydrogenase: leuB (BN424_3603). Then: 4-Methyl-2-oxopentanoate + CO2 <=> (2S)-2-Isopropyl-3-oxosuccinate (R01652). Non-enzymatic.

[Reaction sequence 16 (genes listed for only part of it)]
1. Acetyl-CoA <=> Malonyl-CoA. ATP + Acetyl-CoA + HCO3- <=> ADP + Orthophosphate + Malonyl-CoA (R00742, EC 6.4.1.2). Catalysed by acetyl-CoA carboxylase, biotin carboxylase subunit: accC (BN424_2017); acetyl-CoA carboxylase carboxyl transferase subunit alpha: accA (BN424_2015); acetyl-CoA carboxylase carboxyl transferase subunit beta: accD (BN424_2016); acetyl-CoA carboxylase biotin carboxyl carrier protein: accB (BN424_2019).
2. Malonyl-CoA <=> Malonyl-[acyl-carrier protein]. Malonyl-CoA + Acyl-carrier protein <=> CoA + Malonyl-[acyl-carrier protein] (R01626, EC 2.3.1.39). Catalysed by [acyl-carrier-protein] S-malonyltransferase: fabD (BN424_2022).
3. From the substrate of step 1: Acetyl-CoA <=> Acetyl-[acyl-carrier protein]. Reaction R01624. No gene is listed for this step.
4. Acetyl-[acyl-carrier protein] + Malonyl-[acyl-carrier protein] <=> Acetoacetyl-[acp]. Reaction R04355 (fabF), as in step 1 of reaction sequence 1.
* Alternative to steps 3-4: Acetyl-CoA + Malonyl-[acyl-carrier protein] <=> Acetoacetyl-[acp]. Acetyl-CoA + Malonyl-[acyl-carrier protein] <=> Acetoacetyl-[acp] + CoA + CO2 (R10707, EC 2.3.1.180). Catalysed by 3-oxoacyl-[acyl-carrier-protein] synthase III: fabH (BN424_2025).

[Reaction sequence 17]
1. Pyruvate + Thiamin diphosphate => 2-(alpha-Hydroxyethyl)thiamine diphosphate. Pyruvate + Thiamin diphosphate <=> 2-(alpha-Hydroxyethyl)thiamine diphosphate + CO2 (R00014, EC 1.2.4.1, 2.2.1.6). Catalysed by pyruvate dehydrogenase E1 component subunit alpha: pdhA (BN424_1367); pyruvate dehydrogenase E1 component subunit beta: pdhB (BN424_1368); acetolactate synthase I/II/III large subunit: alsS, ilvB; acetolactate synthase I/III small subunit: ilvN.
2. 2-(alpha-Hydroxyethyl)thiamine diphosphate + Enzyme N6-(lipoyl)lysine <=> [Dihydrolipoyllysine-residue acetyltransferase] S-acetyldihydrolipoyllysine + Thiamin diphosphate (R03270, EC 1.2.4.1). Catalysed by pyruvate dehydrogenase E1 component subunit alpha: pdhA; pyruvate dehydrogenase E1 component subunit beta: pdhB.
3. [Dihydrolipoyllysine-residue acetyltransferase] S-acetyldihydrolipoyllysine => Acetyl-CoA + Enzyme N6-(dihydrolipoyl)lysine. Acetyl-CoA + Enzyme N6-(dihydrolipoyl)lysine <=> CoA + [Dihydrolipoyllysine-residue acetyltransferase] S-acetyldihydrolipoyllysine (R02569, EC 2.3.1.12). Catalysed by pyruvate dehydrogenase E2 component (dihydrolipoyllysine-residue acetyltransferase): pdhC (BN424_1369).
* Alternative to steps 1-3: Pyruvate <=> Acetyl-CoA. Pyruvate + CoA + NAD+ <=> Acetyl-CoA + CO2 + NADH + H+ (R00209, EC 1.2.1.104). Catalysed by pyruvate dehydrogenase E1 component subunit alpha: pdhA; pyruvate dehydrogenase E1 component subunit beta: pdhB; dihydrolipoyl dehydrogenase: lpdA (BN424_1370); pyruvate dehydrogenase E2 component (dihydrolipoyllysine-residue acetyltransferase): pdhC. Alternatively: 2 Reduced ferredoxin + Acetyl-CoA + CO2 + 2 H+ <=> 2 Oxidized ferredoxin + Pyruvate + CoA (R01196, EC 1.2.7.1). Catalysed by pyruvate-ferredoxin/flavodoxin oxidoreductase: nifJ (BN424_3081). Alternatively: Pyruvate + CoA + Oxidized flavodoxin <=> Acetyl-CoA + CO2 + Reduced flavodoxin (R10866, EC 1.2.8.1). Catalysed by pyruvate-ferredoxin/flavodoxin oxidoreductase: nifJ.
4. Enzyme N6-(dihydrolipoyl)lysine <=> Enzyme N6-(lipoyl)lysine. Enzyme N6-(dihydrolipoyl)lysine + NAD+ <=> Enzyme N6-(lipoyl)lysine + NADH + H+ (R07618, EC 1.8.1.4). Catalysed by dihydrolipoyl dehydrogenase: lpdA.

[Reaction sequence 18]
1. D-Glucose 1-phosphate <=> dTDP-glucose. dTTP + D-Glucose 1-phosphate <=> Diphosphate + dTDP-glucose (R02328, EC 2.7.7.24). Catalysed by glucose-1-phosphate thymidylyltransferase: rfbA (BN424_2758).
2. dTDP-glucose <=> dTDP-4-oxo-6-deoxy-D-glucose. dTDP-glucose <=> dTDP-4-oxo-6-deoxy-D-glucose + H2O (R06513, EC 4.2.1.46). Catalysed by dTDP-glucose 4,6-dehydratase: rfbB (BN424_2756).
3. dTDP-4-oxo-6-deoxy-D-glucose <=> dTDP-4-dehydro-beta-L-rhamnose (R06514, EC 5.1.3.13). Catalysed by dTDP-4-dehydrorhamnose 3,5-epimerase: rfbC (BN424_2757).
4. dTDP-4-dehydro-beta-L-rhamnose <=> dTDP-L-rhamnose. dTDP-L-rhamnose + NADP+ <=> dTDP-4-dehydro-beta-L-rhamnose + NADPH + H+ (R02777, EC 1.1.1.133). Catalysed by dTDP-4-dehydrorhamnose reductase: rfbD (BN424_2755).

[Reaction sequence 19]
1. Dimethylallyl diphosphate + Isopentenyl diphosphate <=> Geranyl diphosphate. Dimethylallyl diphosphate + Isopentenyl diphosphate <=> Diphosphate + Geranyl diphosphate (R01658, EC 2.5.1.1). Catalysed by geranylgeranyl diphosphate synthase, type II: BN424_2190.
2. Geranyl diphosphate + Isopentenyl diphosphate <=> trans,trans-Farnesyl diphosphate. Geranyl diphosphate + Isopentenyl diphosphate <=> Diphosphate + trans,trans-Farnesyl diphosphate (R02003, EC 2.5.1.10). Catalysed by geranylgeranyl diphosphate synthase, type II: BN424_2190.
3. trans,trans-Farnesyl diphosphate + Isopentenyl diphosphate <=> Geranylgeranyl diphosphate. trans,trans-Farnesyl diphosphate + Isopentenyl diphosphate <=> Diphosphate + Geranylgeranyl diphosphate (R02061, EC 2.5.1.29). Catalysed by geranylgeranyl diphosphate synthase, type II: BN424_2190.

[Reaction sequence 20]
1. L-Glutamate <=> L-Glutamyl 5-phosphate. ATP + L-Glutamate <=> ADP + L-Glutamyl 5-phosphate (R00239, EC 2.7.2.11). Catalysed by glutamate 5-kinase: proB (BN424_2989).
2. L-Glutamyl 5-phosphate <=> L-Glutamate 5-semialdehyde. L-Glutamate 5-semialdehyde + Orthophosphate + NADP+ <=> L-Glutamyl 5-phosphate + NADPH + H+ (R03313, EC 1.2.1.41). Catalysed by glutamate-5-semialdehyde dehydrogenase: proA (BN424_2990).
3. L-Glutamate 5-semialdehyde <=> (S)-1-Pyrroline-5-carboxylate. L-Glutamate 5-semialdehyde <=> (S)-1-Pyrroline-5-carboxylate + H2O (R03314). Non-enzymatic.
4. (S)-1-Pyrroline-5-carboxylate <=> L-Proline. L-Proline + NADP+ <=> (S)-1-Pyrroline-5-carboxylate + NADPH + H+ (R01251, EC 1.5.1.2). Catalysed by pyrroline-5-carboxylate reductase: proC (BN424_1399), proC (BN424_3335).

[Reaction sequence 21]
1. alpha-D-Glucose <=> alpha-D-Glucose 6-phosphate. Reaction R01786 (glk), as in step 1 of reaction sequence 5.
2. alpha-D-Glucose 6-phosphate <=> D-Glucose 1-phosphate. D-Glucose 1-phosphate <=> alpha-D-Glucose 6-phosphate (R00959, EC 5.4.2.2). Catalysed by phosphoglucomutase: pgcA (BN424_2704).
3. D-Glucose 1-phosphate <=> UDP-glucose. UTP + D-Glucose 1-phosphate <=> Diphosphate + UDP-glucose (R00289, EC 2.7.7.9). Catalysed by UTP--glucose-1-phosphate uridylyltransferase: galU (BN424_2568), galU (BN424_2707).

[Reaction sequence 22]
1. Carbamoyl phosphate + L-Ornithine <=> L-Citrulline. Carbamoyl phosphate + L-Ornithine <=> Orthophosphate + L-Citrulline (R01398, EC 2.1.3.3). Catalysed by ornithine carbamoyltransferase: argF (BN424_1558), arcB (BN424_274).
2. L-Citrulline + L-Aspartate <=> N-(L-Arginino)succinate. ATP + L-Citrulline + L-Aspartate <=> AMP + Diphosphate + N-(L-Arginino)succinate (R01954, EC 6.3.4.5). Catalysed by argininosuccinate synthase: argG (BN424_1903).
3. N-(L-Arginino)succinate <=> L-Arginine + Fumarate. N-(L-Arginino)succinate <=> Fumarate + L-Arginine (R01086, EC 4.3.2.1). Catalysed by argininosuccinate lyase: argH (BN424_1902).

[Reaction sequence 23]
1. L-Serine <=> O-Acetyl-L-serine. L-Serine + Acetyl-CoA <=> O-Acetyl-L-serine + CoA (R00586, EC 2.3.1.30). Catalysed by serine O-acetyltransferase: cysE (BN424_3485).
2. O-Acetyl-L-serine + Hydrogen sulfide <=> L-Cysteine. O-Acetyl-L-serine + Hydrogen sulfide <=> L-Cysteine + Acetate (R00897, EC 2.5.1.47). Catalysed by cysteine synthase: cysK (BN424_474), mccA (BN424_58).

[Reaction sequence 24]
1. Acetyl-CoA <=> Acetyl phosphate. Acetyl-CoA + Orthophosphate <=> CoA + Acetyl phosphate (R00230, EC 2.3.1.8). Catalysed by phosphate acetyltransferase: pta (BN424_559).
2. Acetyl phosphate <=> Acetate. ATP + Acetate <=> ADP + Acetyl phosphate (R00315, EC 2.7.2.1). Catalysed by acetate kinase: ackA (BN424_1308).

[Reaction sequence 25]
1. UDP-glucose <=> UDP-alpha-D-galactose (R00291, EC 5.1.3.2). Catalysed by UDP-glucose 4-epimerase: galE (BN424_18), galE (BN424_2768), galE (BN424_3058).
2. UDP-alpha-D-galactose <=> UDP-alpha-D-galactofuranose (R00505, EC 5.4.99.9). Catalysed by UDP-galactopyranose mutase: glf (BN424_3373).

[Reaction sequence 26 (genes listed for only part of it)]
1. CO2 + D-Ribulose 1,5-bisphosphate <=> 3-Phospho-D-glycerate. Reaction R00024. No gene is listed for this step.
2. 3-Phospho-D-glycerate <=> 3-Phospho-D-glyceroyl phosphate. Reaction R01512 (pgk), as in step 7 of reaction sequence 5.
3. 3-Phospho-D-glyceroyl phosphate <=> D-Glyceraldehyde 3-phosphate. Reaction R01061 (gap), as in step 6 of reaction sequence 5.
4. D-Glyceraldehyde 3-phosphate <=> Glycerone phosphate. Reaction R01015 (tpiA), as in step 5 of reaction sequence 5.
5. D-Glyceraldehyde 3-phosphate + Glycerone phosphate <=> D-Fructose 1,6-bisphosphate. Reaction R01068 (fba), as in step 4 of reaction sequence 5.
6. D-Fructose 1,6-bisphosphate <=> D-Fructose 6-phosphate. D-Fructose 1,6-bisphosphate + H2O <=> D-Fructose 6-phosphate + Orthophosphate (R00762, EC 3.1.3.11). Catalysed by fructose-1,6-bisphosphatase III: fbp (BN424_890).
7. D-Fructose 6-phosphate + D-Glyceraldehyde 3-phosphate <=> D-Erythrose 4-phosphate + D-Xylulose 5-phosphate. Reaction R01067 (tkt), as in step 8 of reaction sequence 2.
8. D-Erythrose 4-phosphate + Glycerone phosphate <=> Sedoheptulose 1,7-bisphosphate. Sedoheptulose 1,7-bisphosphate <=> Glycerone phosphate + D-Erythrose 4-phosphate (R01829, EC 4.1.2.13). Catalysed by fructose-bisphosphate aldolase, class II: fba.
9. From the product of step 7: D-Erythrose 4-phosphate + D-Fructose 6-phosphate <=> Sedoheptulose 7-phosphate + D-Glyceraldehyde 3-phosphate. Reaction R08575 (tal2), as in step 7 of reaction sequence 2.
10. From the product of step 8: Sedoheptulose 1,7-bisphosphate <=> Sedoheptulose 7-phosphate. Reaction R01845. No gene is listed for this step.
11. Sedoheptulose 7-phosphate + D-Glyceraldehyde 3-phosphate <=> D-Ribose 5-phosphate + D-Xylulose 5-phosphate. Reaction R01641 (tkt), as in step 6 of reaction sequence 2.
12. D-Ribose 5-phosphate <=> D-Ribulose 5-phosphate. Reaction R01056 (rpiA), as in step 5 of reaction sequence 2.
13. From the product of step 11: D-Xylulose 5-phosphate <=> D-Ribulose 5-phosphate. Reaction R01529 (rpe), as in step 4 of reaction sequence 2.
14. D-Ribulose 5-phosphate <=> D-Ribulose 1,5-bisphosphate. Reaction R01523. No gene is listed for this step.

[Reaction sequence 27 (genes listed for only part of it)]
1. L-Aspartate <=> 4-Phospho-L-aspartate. Reaction R00480 (lysC, yclM), as in step 1 of reaction sequence 6.
2. 4-Phospho-L-aspartate <=> L-Aspartate 4-semialdehyde. Reaction R02291 (asd), as in step 2 of reaction sequence 6.
3. L-Aspartate 4-semialdehyde <=> (2S,4S)-4-Hydroxy-2,3,4,5-tetrahydrodipicolinate. Reaction R10147 (dapA), as in step 3 of reaction sequence 6.
4. (2S,4S)-4-Hydroxy-2,3,4,5-tetrahydrodipicolinate <=> 2,3,4,5-Tetrahydrodipicolinate. Reaction R04198 (dapB), as in step 4 of reaction sequence 6. Alternatively: Reaction R04199 (dapB), as in step 4 of reaction sequence 6.
5. 2,3,4,5-Tetrahydrodipicolinate <=> N-Succinyl-2-L-amino-6-oxoheptanedioate. Reaction R04365. No gene is listed for this step.
6. N-Succinyl-2-L-amino-6-oxoheptanedioate <=> N-Succinyl-LL-2,6-diaminoheptanedioate. N-Succinyl-LL-2,6-diaminoheptanedioate + 2-Oxoglutarate <=> N-Succinyl-2-L-amino-6-oxoheptanedioate + L-Glutamate (R04475, EC 2.6.1.17). Catalysed by acetylornithine/N-succinyldiaminopimelate aminotransferase: argD.
7. N-Succinyl-LL-2,6-diaminoheptanedioate <=> LL-2,6-Diaminoheptanedioate. N-Succinyl-LL-2,6-diaminoheptanedioate + H2O <=> Succinate + LL-2,6-Diaminoheptanedioate (R02734, EC 3.5.1.18). Catalysed by succinyl-diaminopimelate desuccinylase: dapE (BN424_3161), arcT (BN424_456).
8. LL-2,6-Diaminoheptanedioate <=> meso-2,6-Diaminoheptanedioate. Reaction R02735 (dapF), as in step 8 of reaction sequence 6.
9. meso-2,6-Diaminoheptanedioate <=> L-Lysine. Reaction R00451 (lysA), as in step 9 of reaction sequence 6.

[Reaction sequence 28 (genes listed for only part of it)]
1. L-Aspartate <=> 4-Phospho-L-aspartate. Reaction R00480 (lysC, yclM), as in step 1 of reaction sequence 6.
2. 4-Phospho-L-aspartate <=> L-Aspartate 4-semialdehyde. Reaction R02291 (asd), as in step 2 of reaction sequence 6.
3. L-Aspartate 4-semialdehyde <=> L-Homoserine. Reaction R01773 (hdhCP), as in step 3 of reaction sequence 10. Alternatively: Reaction R01775 (hdhCP), as in step 3 of reaction sequence 10.
4. L-Homoserine <=> O-Succinyl-L-homoserine. Succinyl-CoA + L-Homoserine <=> CoA + O-Succinyl-L-homoserine (R01777, EC 2.3.1.46). Catalysed by homoserine O-succinyltransferase/O-acetyltransferase: metA (BN424_505).
5. O-Succinyl-L-homoserine <=> L-Cystathionine. Reaction R03260. No gene is listed for this step.
6. From the product of step 3: L-Homoserine <=> O-Phospho-L-homoserine. Reaction R01771 (thrB), as in step 4 of reaction sequence 10.
7. O-Phospho-L-homoserine <=> L-Cystathionine. Reaction R13363. No gene is listed for this step.
8. L-Cystathionine <=> L-Homocysteine. L-Cystathionine + H2O <=> L-Homocysteine + Ammonia + Pyruvate (R01286, EC 4.4.1.13). Catalysed by cysteine-S-conjugate beta-lyase: metC (BN424_1086), metC (BN424_57); cysteine-S-conjugate beta-lyase: patB (BN424_1025), malY (BN424_363).
9. L-Homocysteine <=> L-Methionine. 5-Methyltetrahydrofolate + L-Homocysteine <=> Tetrahydrofolate + L-Methionine (R00946, EC 2.1.1.13). Catalysed by methionine synthase / methylenetetrahydrofolate reductase (NADH): yitJ (BN424_1092). Alternatively: 5-Methyltetrahydropteroyltri-L-glutamate + L-Homocysteine <=> Tetrahydropteroyltri-L-glutamate + L-Methionine (R04405, EC 2.1.1.14). Catalysed by 5-methyltetrahydropteroyltriglutamate--homocysteine methyltransferase: metE (BN424_1091).

[Reaction sequence 29 (genes listed for only part of it)]
1. Chorismate <=> Isochorismate (R01717, EC 5.4.4.2). Catalysed by menaquinone-specific isochorismate synthase: menF (BN424_3102).
2. Isochorismate <=> 2-Succinyl-5-enolpyruvyl-6-hydroxy-3-cyclohexene-1-carboxylate. Isochorismate + 2-Oxoglutarate <=> 2-Succinyl-5-enolpyruvyl-6-hydroxy-3-cyclohexene-1-carboxylate + CO2 (R08165, EC 2.2.1.9). Catalysed by 2-succinyl-5-enolpyruvyl-6-hydroxy-3-cyclohexene-1-carboxylate synthase: menD (BN424_3101).
3. 2-Succinyl-5-enolpyruvyl-6-hydroxy-3-cyclohexene-1-carboxylate <=> (1R,6R)-6-Hydroxy-2-succinylcyclohexa-2,4-diene-1-carboxylate. 2-Succinyl-5-enolpyruvyl-6-hydroxy-3-cyclohexene-1-carboxylate <=> (1R,6R)-6-Hydroxy-2-succinylcyclohexa-2,4-diene-1-carboxylate + Pyruvate (R08166, EC 4.2.99.20). Catalysed by 2-succinyl-6-hydroxy-2,4-cyclohexadiene-1-carboxylate synthase: menH (BN424_3100).
4. (1R,6R)-6-Hydroxy-2-succinylcyclohexa-2,4-diene-1-carboxylate <=> 2-Succinylbenzoate. 2-Succinylbenzoate + H2O <=> (1R,6R)-6-Hydroxy-2-succinylcyclohexa-2,4-diene-1-carboxylate (R04031, EC 4.2.1.113). Catalysed by o-succinylbenzoate synthase: menC (BN424_3099).
5. 2-Succinylbenzoate <=> 2-Succinylbenzoyl-CoA. ATP + 2-Succinylbenzoate + CoA <=> AMP + Diphosphate + 2-Succinylbenzoyl-CoA (R04030, EC 6.2.1.26). Catalysed by o-succinylbenzoate---CoA ligase: menE (BN424_3215).
6. 2-Succinylbenzoyl-CoA <=> 1,4-Dihydroxy-2-naphthoyl-CoA. 2-Succinylbenzoyl-CoA <=> 1,4-Dihydroxy-2-naphthoyl-CoA + H2O (R07263, EC 4.1.3.36). Catalysed by naphthoate synthase: menB (BN424_3216).
7. 1,4-Dihydroxy-2-naphthoyl-CoA <=> 1,4-Dihydroxy-2-naphthoate. 1,4-Dihydroxy-2-naphthoyl-CoA + H2O <=> 1,4-Dihydroxy-2-naphthoate + CoA (R07262, EC 3.1.2.28). Catalysed by 1,4-dihydroxy-2-naphthoyl-CoA hydrolase: ydiI (BN424_3217).
8. 1,4-Dihydroxy-2-naphthoate + all-trans-Polyprenyl diphosphate <=> Demethylmenaquinol. all-trans-Polyprenyl diphosphate + 1,4-Dihydroxy-2-naphthoate <=> Demethylmenaquinol + Diphosphate + CO2 (R10757, EC 2.5.1.74). Catalysed by 1,4-dihydroxy-2-naphthoate polyprenyltransferase: menA (BN424_906).
9. Demethylmenaquinol <=> Menaquinol. Reaction R09736. No gene is listed for this step.

[Reaction sequence 30 (genes listed for only part of it)]
1. Malonyl-[acyl-carrier protein] <=> Malonyl-[acp] methyl ester. Reaction R09543. No gene is listed for this step.
2. Malonyl-[acp] methyl ester <=> 3-Ketoglutaryl-[acp] methyl ester. Malonyl-[acp] methyl ester + Malonyl-[acyl-carrier protein] <=> 3-Ketoglutaryl-[acp] methyl ester + CO2 + Acyl-carrier protein (R10115, EC 2.3.1.179). Catalysed by 3-oxoacyl-[acyl-carrier-protein] synthase II: fabF.
3. 3-Ketoglutaryl-[acp] methyl ester <=> 3-Hydroxyglutaryl-[acp] methyl ester. 3-Ketoglutaryl-[acp] methyl ester + NADPH + H+ <=> 3-Hydroxyglutaryl-[acp] methyl ester + NADP+ (R10116, EC 1.1.1.100). Catalysed by 3-oxoacyl-[acyl-carrier protein] reductase: fabG, fabG3.
4. 3-Hydroxyglutaryl-[acp] methyl ester <=> Enoylglutaryl-[acp] methyl ester. 3-Hydroxyglutaryl-[acp] methyl ester <=> Enoylglutaryl-[acp] methyl ester + H2O (R10117, EC 4.2.1.59). Catalysed by 3-hydroxyacyl-[acyl-carrier-protein] dehydratase: fabZ.
5. Enoylglutaryl-[acp] methyl ester <=> Glutaryl-[acp] methyl ester. Enoylglutaryl-[acp] methyl ester + NADPH + H+ <=> Glutaryl-[acp] methyl ester + NADP+ (R10118, EC 1.3.1.10). Catalysed by enoyl-[acyl-carrier protein] reductase I: fabI.
6. Glutaryl-[acp] methyl ester <=> 3-Ketopimeloyl-[acp] methyl ester. Glutaryl-[acp] methyl ester + Malonyl-[acyl-carrier protein] <=> 3-Ketopimeloyl-[acp] methyl ester + CO2 + Acyl-carrier protein (R10119, EC 2.3.1.179). Catalysed by 3-oxoacyl-[acyl-carrier-protein] synthase II: fabF.
7. 3-Ketopimeloyl-[acp] methyl ester <=> 3-Hydroxypimeloyl-[acp] methyl ester. 3-Ketopimeloyl-[acp] methyl ester + NADPH + H+ <=> 3-Hydroxypimeloyl-[acp] methyl ester + NADP+ (R10120, EC 1.1.1.100). Catalysed by 3-oxoacyl-[acyl-carrier protein] reductase: fabG, fabG3.
8. 3-Hydroxypimeloyl-[acp] methyl ester <=> Enoylpimeloyl-[acp] methyl ester. 3-Hydroxypimeloyl-[acp] methyl ester <=> Enoylpimeloyl-[acp] methyl ester + H2O (R10121, EC 4.2.1.59). Catalysed by 3-hydroxyacyl-[acyl-carrier-protein] dehydratase: fabZ.
9. Enoylpimeloyl-[acp] methyl ester <=> Pimeloyl-[acyl-carrier protein] methyl ester. Enoylpimeloyl-[acp] methyl ester + NADPH + H+ <=> Pimeloyl-[acyl-carrier protein] methyl ester + NADP+ (R10122, EC 1.3.1.10). Catalysed by enoyl-[acyl-carrier protein] reductase I: fabI.
10. Pimeloyl-[acyl-carrier protein] methyl ester <=> Pimeloyl-[acyl-carrier protein]. Reaction R09725. No gene is listed for this step.

[Reaction sequence 31 (genes listed for only part of it)]
1. Phosphoenolpyruvate + D-Erythrose 4-phosphate <=> 2-Dehydro-3-deoxy-D-arabino-heptonate 7-phosphate. Phosphoenolpyruvate + D-Erythrose 4-phosphate + H2O <=> 2-Dehydro-3-deoxy-D-arabino-heptonate 7-phosphate + Orthophosphate (R01826, EC 2.5.1.54). Catalysed by 3-deoxy-7-phosphoheptulonate synthase: aroF (BN424_245).
2. 2-Dehydro-3-deoxy-D-arabino-heptonate 7-phosphate <=> 3-Dehydroquinate. 2-Dehydro-3-deoxy-D-arabino-heptonate 7-phosphate <=> 3-Dehydroquinate + Orthophosphate (R03083, EC 4.2.3.4). Catalysed by 3-dehydroquinate synthase: BN424_1542, aroB (BN424_246).
3. 3-Dehydroquinate <=> 3-Dehydroshikimate. 3-Dehydroquinate <=> 3-Dehydroshikimate + H2O (R03084, EC 4.2.1.10). Catalysed by 3-dehydroquinate dehydratase I: aroD (BN424_2883).
4. 3-Dehydroshikimate <=> Shikimate. Reaction R02413. No gene is listed for this step.
5. Shikimate <=> Shikimate 3-phosphate. ATP + Shikimate <=> ADP + Shikimate 3-phosphate (R02412, EC 2.7.1.71). Catalysed by shikimate kinase: aroK (BN424_250).
6. Shikimate 3-phosphate <=> 5-O-(1-Carboxyvinyl)-3-phosphoshikimate. Phosphoenolpyruvate + Shikimate 3-phosphate <=> Orthophosphate + 5-O-(1-Carboxyvinyl)-3-phosphoshikimate (R03460, EC 2.5.1.19). Catalysed by 3-phosphoshikimate 1-carboxyvinyltransferase: aroA (BN424_249).
7. 5-O-(1-Carboxyvinyl)-3-phosphoshikimate <=> Chorismate. 5-O-(1-Carboxyvinyl)-3-phosphoshikimate <=> Chorismate + Orthophosphate (R01714, EC 4.2.3.5). Catalysed by chorismate synthase: aroC (BN424_247).

[Reaction sequence 32]
1. L-Glutamine <=> Carbamoyl phosphate. 2 ATP + L-Glutamine + HCO3- + H2O <=> 2 ADP + Orthophosphate + L-Glutamate + Carbamoyl phosphate (R00575, EC 6.3.5.5). Catalysed by carbamoyl-phosphate synthase large subunit: carB (BN424_1714); carbamoyl-phosphate synthase small subunit: carA (BN424_1715).
2. Carbamoyl phosphate <=> N-Carbamoyl-L-aspartate. Carbamoyl phosphate + L-Aspartate <=> Orthophosphate + N-Carbamoyl-L-aspartate (R01397, EC 2.1.3.2). Catalysed by aspartate carbamoyltransferase catalytic subunit: pyrB (BN424_1717).
3. N-Carbamoyl-L-aspartate <=> (S)-Dihydroorotate. (S)-Dihydroorotate + H2O <=> N-Carbamoyl-L-aspartate (R01993, EC 3.5.2.3). Catalysed by dihydroorotase: pyrC (BN424_1716), BN424_2999.
4. (S)-Dihydroorotate <=> Orotate. (S)-Dihydroorotate + NAD+ <=> Orotate + H+ + NADH (R01869, EC 1.3.1.14). Catalysed by dihydroorotate dehydrogenase electron transfer subunit: pyrK (BN424_1713); dihydroorotate dehydrogenase (NAD+) catalytic subunit: pyrDB (BN424_1712).
5. Orotate + 5-Phospho-alpha-D-ribose 1-diphosphate <=> Orotidine 5'-phosphate. Orotidine 5'-phosphate + Diphosphate <=> Orotate + 5-Phospho-alpha-D-ribose 1-diphosphate (R01870, EC 2.4.2.10). Catalysed by orotate phosphoribosyltransferase: pyrE (BN424_1710).
6. Orotidine 5'-phosphate <=> UMP. Orotidine 5'-phosphate <=> UMP + CO2 (R00965, EC 4.1.1.23). Catalysed by orotidine-5'-phosphate decarboxylase: pyrF (BN424_1711).

[Reaction sequence 33 (genes listed for only part of it)]
1. L-Glutamate <=> L-Glutamyl-tRNA(Glu). tRNA(Glu) + L-Glutamate + ATP <=> L-Glutamyl-tRNA(Glu) + Diphosphate + AMP (R05578, EC 6.1.1.24). Catalysed by nondiscriminating glutamyl-tRNA synthetase: gltX (BN424_3486).
2. L-Glutamyl-tRNA(Glu) <=> (S)-4-Amino-5-oxopentanoate. L-Glutamyl-tRNA(Glu) + NADPH + H+ <=> (S)-4-Amino-5-oxopentanoate + tRNA(Glu) + NADP+ (R04109, EC 1.2.1.70). Catalysed by glutamyl-tRNA reductase: hemA (BN424_1995).
3. (S)-4-Amino-5-oxopentanoate <=> 5-Aminolevulinate. 5-Aminolevulinate <=> (S)-4-Amino-5-oxopentanoate (R02272, EC 5.4.3.8). Catalysed by glutamate-1-semialdehyde 2,1-aminomutase: hemL (BN424_1994), hemL1 (BN424_2549).
4. 5-Aminolevulinate <=> Porphobilinogen. Reaction R00036. No gene is listed for this step.
5. Porphobilinogen <=> Hydroxymethylbilane. Reaction R00084. No gene is listed for this step.
6. Hydroxymethylbilane <=> Uroporphyrinogen III. Reaction R03165. No gene is listed for this step.
7. Uroporphyrinogen III <=> Coproporphyrinogen III. Reaction R03197. No gene is listed for this step.
8. Coproporphyrinogen III <=> Protoporphyrinogen IX. Coproporphyrinogen III + 2 S-Adenosyl-L-methionine <=> Protoporphyrinogen IX + 2 CO2 + 2 L-Methionine + 2 5'-Deoxyadenosine (R06895, EC 1.3.98.3). Catalysed by oxygen-independent coproporphyrinogen III oxidase: hemN (BN424_1905).
9. Protoporphyrinogen IX <=> Protoporphyrin. Protoporphyrinogen IX + 3 Oxygen <=> Protoporphyrin + 3 Hydrogen peroxide (R03222, EC 1.3.3.4). Catalysed by protoporphyrinogen/coproporphyrinogen III oxidase: hemG (BN424_2398).
10. Protoporphyrin <=> Heme. Protoporphyrin + Fe2+ <=> Heme + 2 H+ (R00310, EC 4.98.1.1). Catalysed by protoporphyrin/coproporphyrin ferrochelatase: hemH (BN424_732).

[Reaction sequence 34 (genes listed for only part of it)]
1. Acetyl-CoA <=> Acetoacetyl-CoA. 2 Acetyl-CoA <=> CoA + Acetoacetyl-CoA (R00238, EC 2.3.1.9). Catalysed by acetyl-CoA C-acetyltransferase: thiL (BN424_3179).
2. Acetoacetyl-CoA + Acetyl-CoA <=> (S)-3-Hydroxy-3-methylglutaryl-CoA. (S)-3-Hydroxy-3-methylglutaryl-CoA + CoA <=> Acetyl-CoA + H2O + Acetoacetyl-CoA (R01978, EC 2.3.3.10). Catalysed by hydroxymethylglutaryl-CoA synthase: mvaS (BN424_3180).
3. (S)-3-Hydroxy-3-methylglutaryl-CoA <=> (R)-Mevalonate. Reaction R02082. No gene is listed for this step.
4. (R)-Mevalonate <=> (R)-5-Phosphomevalonate. ATP + (R)-Mevalonate <=> ADP + (R)-5-Phosphomevalonate (R02245, EC 2.7.1.36). Catalysed by mevalonate kinase: mvk (BN424_2925).
5. (R)-5-Phosphomevalonate <=> (R)-5-Diphosphomevalonate. ATP + (R)-5-Phosphomevalonate <=> ADP + (R)-5-Diphosphomevalonate (R03245, EC 2.7.4.2). Catalysed by phosphomevalonate kinase: mvaK2 (BN424_2927).
6. (R)-5-Diphosphomevalonate <=> Isopentenyl diphosphate. ATP + (R)-5-Diphosphomevalonate <=> ADP + Orthophosphate + Isopentenyl diphosphate + CO2 (R01121, EC 4.1.1.33). Catalysed by diphosphomevalonate decarboxylase: mvaD (BN424_2926).
7. Isopentenyl diphosphate <=> Dimethylallyl diphosphate (R01123, EC 5.3.3.2). Catalysed by isopentenyl-diphosphate Delta-isomerase: fni (BN424_2928).

[Reaction sequence 35 (genes listed for only part of it)]
1. D-Glyceraldehyde 3-phosphate + Pyruvate <=> 1-Deoxy-D-xylulose 5-phosphate. Reaction R05636. No gene is listed for this step.
2. 1-Deoxy-D-xylulose 5-phosphate <=> 2-C-Methyl-D-erythritol 4-phosphate. 2-C-Methyl-D-erythritol 4-phosphate + NADP+ <=> 1-Deoxy-D-xylulose 5-phosphate + NADPH + H+ (R05688, EC 1.1.1.267). Catalysed by 1-deoxy-D-xylulose-5-phosphate reductoisomerase: dxr (BN424_1925).
3. 2-C-Methyl-D-erythritol 4-phosphate <=> 4-(Cytidine 5'-diphospho)-2-C-methyl-D-erythritol. 2-C-Methyl-D-erythritol 4-phosphate + CTP <=> 4-(Cytidine 5'-diphospho)-2-C-methyl-D-erythritol + Diphosphate (R05633, EC 2.7.7.60). Catalysed by 2-C-methyl-D-erythritol 4-phosphate cytidylyltransferase: ispD (BN424_3488).
4. 4-(Cytidine 5'-diphospho)-2-C-methyl-D-erythritol <=> 2-Phospho-4-(cytidine 5'-diphospho)-2-C-methyl-D-erythritol. 4-(Cytidine 5'-diphospho)-2-C-methyl-D-erythritol + ATP <=> 2-Phospho-4-(cytidine 5'-diphospho)-2-C-methyl-D-erythritol + ADP (R05634, EC 2.7.1.148). Catalysed by 4-diphosphocytidyl-2-C-methyl-D-erythritol kinase: ispE (BN424_394).
5. 2-Phospho-4-(cytidine 5'-diphospho)-2-C-methyl-D-erythritol <=> 2-C-Methyl-D-erythritol 2,4-cyclodiphosphate. 2-Phospho-4-(cytidine 5'-diphospho)-2-C-methyl-D-erythritol <=> 2-C-Methyl-D-erythritol 2,4-cyclodiphosphate + CMP (R05637, EC 4.6.1.12). Catalysed by 2-C-methyl-D-erythritol 2,4-cyclodiphosphate synthase: ispF (BN424_3487).
6. 2-C-Methyl-D-erythritol 2,4-cyclodiphosphate <=> 1-Hydroxy-2-methyl-2-butenyl 4-diphosphate. Reaction R08689 or R10859. No gene is listed for this step.
7. 1-Hydroxy-2-methyl-2-butenyl 4-diphosphate <=> Isopentenyl diphosphate. Reaction R05884. No gene is listed for this step.
8. Isopentenyl diphosphate <=> Dimethylallyl diphosphate. Reaction R01123 (fni), as in step 7 of reaction sequence 34.

[Reaction sequence 36]
1. IMP <=> Xanthosine 5'-phosphate. IMP + NAD+ + H2O <=> Xanthosine 5'-phosphate + NADH + H+ (R01130, EC 1.1.1.205). Catalysed by IMP dehydrogenase: guaB (BN424_199).

The pathway described above: Metabolic pathways - Carnobacterium maltaromaticum
KEGG pathway cml01100
